Cardiolipin Biosynthesis CL(13:0/15:0/20:0/i-20:0) (SMP0303991)

Organism: Mus musculus
Category: Metabolite Pathway / Metabolic

Summary:
Cardiolipin (CL) is an important component of the inner mitochondrial membrane where it constitutes about 20% of the total lipid composition. It is essential for the optimal function of numerous enzymes that are involved in mitochondrial energy metabolism (Wikipedia). Cardiolipin biosynthesis occurs mainly in the mitochondria, but there also exists an alternative synthesis route for CDP-diacylglycerol that takes place in the endoplasmic reticulum. This second route may supplement this pathway. All membrane-localized enzymes are coloured dark green in the image. First, dihydroxyacetone phosphate (or glycerone phosphate) from glycolysis is used by the cytosolic enzyme glycerol-3-phosphate dehydrogenase [NAD(+)] to synthesize sn-glycerol 3-phosphate. Second, the mitochondrial outer membrane enzyme glycerol-3-phosphate acyltransferase esterifies an acyl-group to the sn-1 position of sn-glycerol 3-phosphate to form 1-acyl-sn-glycerol 3-phosphate (lysophosphatidic acid or LPA). Third, the enzyme 1-acyl-sn-glycerol-3-phosphate acyltransferase converts LPA into phosphatidic acid (PA or 1,2-diacyl-sn-glycerol 3-phosphate) by esterifying an acyl-group to the sn-2 position of the glycerol backbone. PA is then transferred to the inner mitochondrial membrane to continue cardiolipin synthesis. Fourth, magnesium-dependent phosphatidate cytidylyltransferase catalyzes the conversion of PA into CDP-diacylglycerol. Fifth, CDP-diacylglycerol--glycerol-3-phosphate 3-phosphatidyltransferase synthesizes phosphatidylglycerophosphate (PGP). Sixth, phosphatidylglycerophosphatase and protein-tyrosine phosphatase dephosphorylates PGP to form phosphatidylglycerol (PG). Last, cardiolipin synthase catalyzes the synthesis of cardiolipin by transferring a phosphatidyl group from a second CDP-diacylglycerol to PG. It requires a divalent metal cation cofactor.

References:
PMID 3027100, PMID 3755721, PMID 3015943, PMID 1721057, PMID 16682971, PMID 16141072